# Nitrotoluene degradation - Escherichia coli O18:K1 PMV-1 (ExPEC)
KEGG pathway ecoi00633
Organism: Escherichia coli O18:K1 PMV-1 (ExPEC) (Prokaryotes > Bacteria > Enterobacteria > Escherichia)
Projected from a reference pathway through KEGG orthologs, so not all of it need apply to this organism.
Class: Metabolism > Xenobiotics biodegradation and metabolism

Reactions:
* Trinitrotoluene => 4-Hydroxylamino-2,6-dinitrotoluene. Trinitrotoluene + 2 NADPH + 2 H+ <=> 4-Hydroxylamino-2,6-dinitrotoluene + 2 NADP+ + H2O (R08014, EC 1.-.-.-). Catalysed by nitroreductase: nfsA (ECOPMV1_00854); nitroreductase / dihydropteridine reductase: nfnB (ECOPMV1_00594); N-ethylmaleimide reductase: nemA (ECOPMV1_01745).
* 2,4-Diamino-6-nitrotoluene <=> 2,4-Diamino-6-hydroxylaminotoluene (R08034, EC 1.12.99.6). Catalysed by hydrogenase large subunit: hyaB (ECOPMV1_01003), hybC (ECOPMV1_03299); hydrogenase small subunit: hyaA (ECOPMV1_01002), hybO (ECOPMV1_03302).
* Trinitrotoluene => 4-Hydroxylamino-2,6-dinitrotoluene. Trinitrotoluene + 2 NADH + 2 H+ <=> 4-Hydroxylamino-2,6-dinitrotoluene + 2 NAD+ + H2O (R08017, EC 1.-.-.-). Catalysed by nitroreductase: nfsA; nitroreductase / dihydropteridine reductase: nfnB; N-ethylmaleimide reductase: nemA.
* Trinitrotoluene => 2-Hydroxylamino-4,6-dinitrotoluene. Trinitrotoluene + 2 NADH + 2 H+ <=> 2-Hydroxylamino-4,6-dinitrotoluene + 2 NAD+ + H2O (R08042, EC 1.-.-.-). Catalysed by nitroreductase: nfsA; nitroreductase / dihydropteridine reductase: nfnB; N-ethylmaleimide reductase: nemA.
